# Basal transcription factors - Halomicrobium mukohataei JP60
KEGG pathway halz03022
Organism: Halomicrobium mukohataei JP60 (Prokaryotes > Archaea > Methanobacteriota > Halomicrobium)
Genes are placed on KEGG's reference pathway by orthology. The organism may not use every step.
Class: Genetic Information Processing > Transcription

## Genes
* E5139_00685: transcription initiation factor IIB [K03124]
* E5139_02415: transcription initiation factor IIB [K03124]
* E5139_08415: transcription initiation factor IIB family protein [K03124]
* E5139_13075: transcription initiation factor IIB [K03124]
* E5139_15190: transcription initiation factor IIB [K03124]
* E5139_06785: TATA-box-binding protein [K03120]
* E5139_14785: transcription factor [K03136]
* E5139_02965: helicase [K10843; EC 5.6.2.4]
* E5139_02150: ATP-dependent DNA helicase [K10844; EC 5.6.2.3]
* E5139_07280: ATP-dependent DNA helicase [K10844; EC 5.6.2.3]
